One subsystem of bin45.mdl (vicru93/Community-scale-metabolic-modelling-in-AD), a genome-scale metabolic model of an organism or community that the file does not name: 3 reactions and 6 genes.
The model file names no subsystems; reactions are grouped by the subsystem or pathway that their identifiers have in BiGG, VMH, KEGG or MetaCyc, so a group may be only a fragment of its pathway.

1. UDP-N-acetylmuramate:L-alanine ligase (ADP-forming), EC 6.3.2.8
   ATP + L-Alanine + UDP-MurNAc → ADP + Phosphate + H+ + UDP-N-acetylmuramoyl-L-alanine  (cytosol)
   Genes: bin45_IDBA_re-assembly_contigs.fa_assembly.RAST.CDS.1423_mRNA and bin45_IDBA_re-assembly_contigs.fa_assembly.RAST.CDS.1423
   Rhea 23373, 23375; KEGG R03193; MetaNetX MNXR141024, MNXR138901

2. UDP-N-acetylmuramoyl-L-alanine:D-glutamate ligase(ADP-forming), EC 6.3.2.9
   ATP + D-Glutamate + UDP-N-acetylmuramoyl-L-alanine → ADP + Phosphate + H+ + UDP-N-acetylmuramoyl-L-alanyl-D-glutamate  (cytosol)
   Genes: bin45_IDBA_re-assembly_contigs.fa_assembly.RAST.CDS.1427 and bin45_IDBA_re-assembly_contigs.fa_assembly.RAST.CDS.1427_mRNA
   Rhea 16432, 16430; KEGG R02783; MetaNetX MNXR138900, MNXR105038

3. glutamate racemase, EC 5.1.1.3
   L-Glutamate ⇌ D-Glutamate  (cytosol)
   Genes: bin45_IDBA_re-assembly_contigs.fa_assembly.RAST.CDS.310 and bin45_IDBA_re-assembly_contigs.fa_assembly.RAST.CDS.310_mRNA
   Rhea 12816; KEGG R00260; MetaNetX MNXR100288

Genes: bin45_IDBA_re-assembly_contigs.fa_assembly.RAST.CDS.1423_mRNA, bin45_IDBA_re-assembly_contigs.fa_assembly.RAST.CDS.1423, bin45_IDBA_re-assembly_contigs.fa_assembly.RAST.CDS.1427, bin45_IDBA_re-assembly_contigs.fa_assembly.RAST.CDS.1427_mRNA, bin45_IDBA_re-assembly_contigs.fa_assembly.RAST.CDS.310, bin45_IDBA_re-assembly_contigs.fa_assembly.RAST.CDS.310_mRNA

Subsystem: D-Glutamine and D-glutamate metabolism